Transport, Inner Membrane in Wolbachia endosymbiont of Onchocerca ochengi wOo
Subsystem of EMBL GEMs Wolbachia endosymbiont of Onchocerca ochengi wOo, a genome-scale metabolic model of Wolbachia endosymbiont of Onchocerca ochengi wOo. It holds 51 reactions and 5 genes.
The model file names no subsystems; reactions are grouped by the subsystem or pathway that their identifiers have in BiGG, VMH, KEGG or MetaCyc, so a group may be only a fragment of its pathway.

reaction | equation | compartment | EC | gene rule | PMID
12DGR120tipp: 1,2 diacylglycerol transport via flipping (periplasm to cytoplasm, n-C12:0) | 1,2-Diacyl-sn-glycerol (didodecanoyl, n-C12:0) [periplasm] -> 1,2-Diacyl-sn-glycerol (didodecanoyl, n-C12:0) [cytosol] | several | - | - | -
12DGR160tipp: 1,2 diacylglycerol transport via flipping (periplasm to cytoplasm, n-C16:0) | 1,2-Diacyl-sn-glycerol (dihexadecanoyl, n-C16:0) [periplasm] -> 1,2-Diacyl-sn-glycerol (dihexadecanoyl, n-C16:0) [cytosol] | several | - | - | -
12DGR180tipp: 1,2 diacylglycerol transport via flipping (periplasm to cytoplasm, n-C18:0) | 1,2-Diacyl-sn-glycerol (dioctadecanoyl, n-C18:0) [periplasm] -> 1,2-Diacyl-sn-glycerol (dioctadecanoyl, n-C18:0) [cytosol] | several | - | - | -
12DGR181tipp: 1,2 diacylglycerol transport via flipping (periplasm to cytoplasm, n-C18:1) | 1,2-Diacyl-sn-glycerol (dioctadec-11-enoyl, n-C18:1) [periplasm] -> 1,2-Diacyl-sn-glycerol (dioctadec-11-enoyl, n-C18:1) [cytosol] | several | - | - | -
2AGPA161tipp: 2-Acyl-sn-glycero-3-phosphatidate (n-C16:1) transporter via facilitated diffusion (periplasm) | 2-hexadec-9-enoyl-sn-glycerol 3-phosphate [periplasm] -> 2-hexadec-9-enoyl-sn-glycerol 3-phosphate [cytosol] | several | - | - | -
2AGPE120tipp: 2-Acyl-sn-glycero-3-phosphoethanolamine (n-C12:0) transporter via facilitated diffusion (periplasm) | 2-Acyl-sn-glycero-3-phosphoethanolamine (n-C12:0) [periplasm] -> 2-Acyl-sn-glycero-3-phosphoethanolamine (n-C12:0) [cytosol] | several | - | - | -
2AGPE141tipp: 2-Acyl-sn-glycero-3-phosphoethanolamine (n-C14:1) transporter via facilitated diffusion (periplasm) | 2-Acyl-sn-glycero-3-phosphoethanolamine (n-C14:1) [periplasm] -> 2-Acyl-sn-glycero-3-phosphoethanolamine (n-C14:1) [cytosol] | several | - | - | -
2AGPE181tipp: 2-Acyl-sn-glycero-3-phosphoethanolamine (n-C18:1) transporter via facilitated diffusion (periplasm) | 2-Acyl-sn-glycero-3-phosphoethanolamine (n-C18:1) [periplasm] -> 2-Acyl-sn-glycero-3-phosphoethanolamine (n-C18:1) [cytosol] | several | - | - | -
2AGPG141tipp: 2-Acyl-sn-glycero-3-phosphoglycerol (n-C14:1) transporter via facilitated diffusion (periplasm) | 2-Acyl-sn-glycero-3-phosphoglycerol (n-C14:1) [periplasm] -> 2-Acyl-sn-glycero-3-phosphoglycerol (n-C14:1) [cytosol] | several | - | - | -
4HTHRtrpp: 4-hydroxy-L-threonine transport | H+ [periplasm] + 4-Hydroxy-L-threonine [periplasm] <-> 4-Hydroxy-L-threonine [cytosol] + H+ [cytosol] | several | - | - | -
AKGt2rpp: 2-oxoglutarate reversible transport via symport (periplasm) | 2-Oxoglutarate [periplasm] + H+ [periplasm] <-> 2-Oxoglutarate [cytosol] + H+ [cytosol] | several | - | WP_044135432.1 | -
ALAALAabcpp: D-alanyl-D-alanine (DalaDala) transport via ABC system (periplasm) | ATP [cytosol] + H2O [cytosol] + D-Alanyl-D-alanine [periplasm] -> ADP [cytosol] + D-Alanyl-D-alanine [cytosol] + H+ [cytosol] + Phosphate [cytosol] | several | - | - | -
ARGAGMt7pp: Arginine/agmatine antiport (periplasm) | Agmatine [cytosol] + L-Arginine [periplasm] <-> L-Arginine [cytosol] + Agmatine [periplasm] | several | - | WP_044135473.1 | -
CRNabcpp: L-carnitine transport via ABC system (periplasm) | ATP [cytosol] + H2O [cytosol] + L-Carnitine [periplasm] -> ADP [cytosol] + L-Carnitine [cytosol] + H+ [cytosol] + Phosphate [cytosol] | several | - | - | -
CRNt2rpp: L-carnitine outward transport (H+ antiport) | L-Carnitine [periplasm] + H+ [periplasm] <-> L-Carnitine [cytosol] + H+ [cytosol] | several | - | WP_014868806.1 or WP_044135432.1 | -
CRNDabcpp: D-carnitine transport via ABC system (periplasm) | ATP [cytosol] + H2O [cytosol] + D-Carnitine [periplasm] -> ADP [cytosol] + D-Carnitine [cytosol] + H+ [cytosol] + Phosphate [cytosol] | several | - | - | -
CRNDt2rpp: D-carnitine outward transport (H+ antiport) | D-Carnitine [periplasm] + H+ [periplasm] <-> D-Carnitine [cytosol] + H+ [cytosol] | several | - | WP_014868806.1 or WP_044135432.1 | -
CTBTabcpp: Crotonobetaine transport via ABC system (periplasm) | ATP [cytosol] + H2O [cytosol] + Crotonobetaine [periplasm] -> ADP [cytosol] + Crotonobetaine [cytosol] + H+ [cytosol] + Phosphate [cytosol] | several | - | - | -
CTBTt2rpp: Cronobetaine outward transport (H+ antiport) | Crotonobetaine [periplasm] + H+ [periplasm] <-> Crotonobetaine [cytosol] + H+ [cytosol] | several | - | WP_014868806.1 or WP_044135432.1 | -
DALAt2pp: D-alanine transport in via proton symport (periplasm) | D-Alanine [periplasm] + H+ [periplasm] -> D-Alanine [cytosol] + H+ [cytosol] | several | - | - | -
FEENTER2tpp: Enterochelin transport2 via ABC system periplasm | ATP [cytosol] + Enterochelin [cytosol] + H2O [cytosol] -> ADP [cytosol] + H+ [cytosol] + Phosphate [cytosol] + Enterochelin [periplasm] | several | - | WP_044135505.1 | -
GLYBt2pp: Glycine betaine transport via proton symport (periplasm) | Glycine betaine [periplasm] + H+ [periplasm] -> Glycine betaine [cytosol] + H+ [cytosol] | several | - | WP_014868806.1 | -
GLYC3Pt6pp: Glycerol-3-phosphate : phosphate antiporter (periplasm) | Phosphate [cytosol] + Glycerol 3-phosphate [periplasm] -> Glycerol 3-phosphate [cytosol] + Phosphate [periplasm] | several | - | - | -
H2Otpp: H2O transport via diffusion (periplasm) | H2O [periplasm] <-> H2O [cytosol] | several | - | none (spontaneous) | -
H2tpp: Hydrogen transport diffusion (periplasm) | H2 [periplasm] <-> H2 [cytosol] | several | - | none (spontaneous) | -
HKtpp: H+/K+ gastric/non-gastric P-ATPase and ABC ATPase (periplasm) | ATP [cytosol] + H2O [cytosol] + Potassium [periplasm] -> ADP [cytosol] + Potassium [cytosol] + Phosphate [cytosol] + H+ [periplasm] | several | 3.6.3.12 | - | -
HYXNtpp: Hypoxanthine transport (periplasm) | Hypoxanthine [periplasm] <-> Hypoxanthine [cytosol] | several | - | - | -
PA120abcpp: Phosphatidate transport via ABC system (n-C12:0, periplasm) | ATP [cytosol] + H2O [cytosol] + 1,2-didodecanoyl-sn-glycerol 3-phosphate [cytosol] -> ADP [cytosol] + H+ [cytosol] + Phosphate [cytosol] + 1,2-didodecanoyl-sn-glycerol 3-phosphate [periplasm] | several | - | WP_014869177.1 or WP_044135505.1 | -
PA181abcpp: Phosphatidate transport via ABC system (n-C18:1, periplasm) | ATP [cytosol] + H2O [cytosol] + 1,2-dioctadec-11-enoyl-sn-glycerol 3-phosphate [cytosol] -> ADP [cytosol] + H+ [cytosol] + Phosphate [cytosol] + 1,2-dioctadec-11-enoyl-sn-glycerol 3-phosphate [periplasm] | several | - | WP_014869177.1 or WP_044135505.1 | -
PE120abcpp: Phosphatidylethanolamine transport via ABC system (n-C12:0, periplasm) | ATP [cytosol] + H2O [cytosol] + Phosphatidylethanolamine (didodecanoyl, n-C12:0) [cytosol] -> ADP [cytosol] + H+ [cytosol] + Phosphate [cytosol] + Phosphatidylethanolamine (didodecanoyl, n-C12:0) [periplasm] | several | - | WP_014869177.1 or WP_044135505.1 | -
PE140abcpp: Phosphatidylethanolamine transport via ABC system (n-C14:0, periplasm) | ATP [cytosol] + H2O [cytosol] + Phosphatidylethanolamine (ditetradecanoyl, n-C14:0) [cytosol] -> ADP [cytosol] + H+ [cytosol] + Phosphate [cytosol] + Phosphatidylethanolamine (ditetradecanoyl, n-C14:0) [periplasm] | several | - | WP_014869177.1 or WP_044135505.1 | -
PE141abcpp: Phosphatidylethanolamine transport via ABC system (n-C14:1, periplasm) | ATP [cytosol] + H2O [cytosol] + Phosphatidylethanolamine (ditetradec-7-enoyl, n-C14:1) [cytosol] -> ADP [cytosol] + H+ [cytosol] + Phosphate [cytosol] + Phosphatidylethanolamine (ditetradec-7-enoyl, n-C14:1) [periplasm] | several | - | WP_014869177.1 or WP_044135505.1 | -
PE160abcpp: Phosphatidylethanolamine transport via ABC system (n-C16:0, periplasm) | ATP [cytosol] + H2O [cytosol] + Phosphatidylethanolamine (dihexadecanoyl, n-C16:0) [cytosol] -> ADP [cytosol] + H+ [cytosol] + Phosphate [cytosol] + Phosphatidylethanolamine (dihexadecanoyl, n-C16:0) [periplasm] | several | - | WP_014869177.1 or WP_044135505.1 | -
PE180abcpp: Phosphatidylethanolamine transport via ABC system (n-C18:0, periplasm) | ATP [cytosol] + H2O [cytosol] + Phosphatidylethanolamine (dioctadecanoyl, n-C18:0) [cytosol] -> ADP [cytosol] + H+ [cytosol] + Phosphate [cytosol] + Phosphatidylethanolamine (dioctadecanoyl, n-C18:0) [periplasm] | several | - | WP_014869177.1 or WP_044135505.1 | -
PE181abcpp: Phosphatidylethanolamine transport via ABC system (n-C18:1, periplasm) | ATP [cytosol] + H2O [cytosol] + Phosphatidylethanolamine (dioctadec-11-enoyl, n-C18:1) [cytosol] -> ADP [cytosol] + H+ [cytosol] + Phosphate [cytosol] + Phosphatidylethanolamine (dioctadec-11-enoyl, n-C18:1) [periplasm] | several | - | WP_014869177.1 or WP_044135505.1 | -
PG120abcpp: Phosphatidylglycerol transport via ABC system (n-C12:0, periplasm) | ATP [cytosol] + H2O [cytosol] + Phosphatidylglycerol (didodecanoyl, n-C12:0) [cytosol] -> ADP [cytosol] + H+ [cytosol] + Phosphate [cytosol] + Phosphatidylglycerol (didodecanoyl, n-C12:0) [periplasm] | several | - | WP_014869177.1 or WP_044135505.1 | -
PG141abcpp: Phosphatidylglycerol transport via ABC system (n-C14:1, periplasm) | ATP [cytosol] + H2O [cytosol] + Phosphatidylglycerol (ditetradec-7-enoyl, n-C14:1) [cytosol] -> ADP [cytosol] + H+ [cytosol] + Phosphate [cytosol] + Phosphatidylglycerol (ditetradec-7-enoyl, n-C14:1) [periplasm] | several | - | WP_014869177.1 or WP_044135505.1 | -
PG160abcpp: Phosphatidylglycerol transport via ABC system (n-C16:0, periplasm) | ATP [cytosol] + H2O [cytosol] + Phosphatidylglycerol (dihexadecanoyl, n-C16:0) [cytosol] -> ADP [cytosol] + H+ [cytosol] + Phosphate [cytosol] + Phosphatidylglycerol (dihexadecanoyl, n-C16:0) [periplasm] | several | - | WP_014869177.1 or WP_044135505.1 | -
PG161abcpp: Phosphatidylglycerol transport via ABC system (n-C16:1, periplasm) | ATP [cytosol] + H2O [cytosol] + Phosphatidylglycerol (dihexadec-9-enoyl, n-C16:1) [cytosol] -> ADP [cytosol] + H+ [cytosol] + Phosphate [cytosol] + Phosphatidylglycerol (dihexadec-9-enoyl, n-C16:1) [periplasm] | several | - | WP_014869177.1 or WP_044135505.1 | -
PG180abcpp: Phosphatidylglycerol transport via ABC system (n-C18:0, periplasm) | ATP [cytosol] + H2O [cytosol] + Phosphatidylglycerol (dioctadecanoyl, n-C18:0) [cytosol] -> ADP [cytosol] + H+ [cytosol] + Phosphate [cytosol] + Phosphatidylglycerol (dioctadecanoyl, n-C18:0) [periplasm] | several | - | WP_014869177.1 or WP_044135505.1 | -
PG181abcpp: Phosphatidylglycerol transport via ABC system (n-C18:1, periplasm) | ATP [cytosol] + H2O [cytosol] + Phosphatidylglycerol (dioctadec-11-enoyl, n-C18:1) [cytosol] -> ADP [cytosol] + H+ [cytosol] + Phosphate [cytosol] + Phosphatidylglycerol (dioctadec-11-enoyl, n-C18:1) [periplasm] | several | - | WP_014869177.1 or WP_044135505.1 | -
PGP120abcpp: Phosphatidylglycerophosphate transport via ABC system (n-C12:0, periplasm) | ATP [cytosol] + H2O [cytosol] + Phosphatidylglycerophosphate (didodecanoyl, n-C12:0) [cytosol] -> ADP [cytosol] + H+ [cytosol] + Phosphate [cytosol] + Phosphatidylglycerophosphate (didodecanoyl, n-C12:0) [periplasm] | several | - | WP_014869177.1 or WP_044135505.1 | -
PGP141abcpp: Phosphatidylglycerophosphate transport via ABC system (n-C14:1, periplasm) | ATP [cytosol] + H2O [cytosol] + Phosphatidylglycerophosphate (ditetradec-7-enoyl, n-C14:1) [cytosol] -> ADP [cytosol] + H+ [cytosol] + Phosphate [cytosol] + Phosphatidylglycerophosphate (ditetradec-7-enoyl, n-C14:1) [periplasm] | several | - | WP_014869177.1 or WP_044135505.1 | -
PGP160abcpp: Phosphatidylglycerophosphate transport via ABC system (n-C16:0, periplasm) | ATP [cytosol] + H2O [cytosol] + Phosphatidylglycerophosphate (dihexadecanoyl, n-C16:0) [cytosol] -> ADP [cytosol] + H+ [cytosol] + Phosphate [cytosol] + Phosphatidylglycerophosphate (dihexadecanoyl, n-C16:0) [periplasm] | several | - | WP_014869177.1 or WP_044135505.1 | -
PGP180abcpp: Phosphatidylglycerophosphate transport via ABC system (n-C18:0, periplasm) | ATP [cytosol] + H2O [cytosol] + Phosphatidylglycerophosphate (dioctadecanoyl, n-C18:0) [cytosol] -> ADP [cytosol] + H+ [cytosol] + Phosphate [cytosol] + Phosphatidylglycerophosphate (dioctadecanoyl, n-C18:0) [periplasm] | several | - | WP_014869177.1 or WP_044135505.1 | -
PGP181abcpp: Phosphatidylglycerophosphate transport via ABC system (n-C18:1, periplasm) | ATP [cytosol] + H2O [cytosol] + Phosphatidylglycerophosphate (dioctadec-11-enoyl, n-C18:1) [cytosol] -> ADP [cytosol] + H+ [cytosol] + Phosphate [cytosol] + Phosphatidylglycerophosphate (dioctadec-11-enoyl, n-C18:1) [periplasm] | several | - | WP_014869177.1 or WP_044135505.1 | -
PROt2rpp: L-proline reversible transport via proton symport (periplasm) | H+ [periplasm] + L-Proline [periplasm] <-> H+ [cytosol] + L-Proline [cytosol] | several | - | WP_014868806.1 or WP_044135432.1 | -
PROt4pp: Na+/Proline-L symporter (periplasm) | Sodium [periplasm] + L-Proline [periplasm] -> Sodium [cytosol] + L-Proline [cytosol] | several | - | - | -
QUIN2tpp: Quinate transport (periplasm) | Quinate [periplasm] <-> Quinate [cytosol] | several | - | - | -
SALCHS4abcpp: Salmochelin S4 transport via ABC system periplasm | ATP [cytosol] + H2O [cytosol] + Salmochelin-S4 [cytosol] -> ADP [cytosol] + H+ [cytosol] + Phosphate [cytosol] + Salmochelin-S4 [periplasm] | several | - | WP_044135505.1 | -
UHBZ1t_pp: UHBZ1t LPAREN pp RPAREN | H+ [periplasm] + 4-Hydroxybenzoate [periplasm] <-> 4-Hydroxybenzoate [cytosol] + H+ [cytosol] | several | - | - | -

Genes: WP_044135432.1, WP_044135473.1, WP_014868806.1, WP_044135505.1, WP_014869177.1